Path2Models BMID000000141444: Bisphenol degradation
Organism: Bacteroides fragilis (strain ATCC 25285 / NCTC 9343)
1 reaction and 1 gene.
The model assigns no subsystems; reactions are grouped by the KEGG pathway of their KEGG reaction, so a group may be only a fragment of its pathway. Arrows are two-way because the pipeline did not curate directions.

1. R06891, EC 1.1.1.-
   H(+) + NADH(2-) + 4'-hydroxyacetophenone <=> 4-(1-hydroxyethyl)phenol + NAD(+)  (intracellular)
   Genes: BF1277
   KEGG R06891